Citric Acid Cycle in an organism or community that the file does not name
Subsystem of SRR9275361.asm1 (Gibbons-Lab/2021_microbiome_course_data), a genome-scale metabolic model of an organism or community that the file does not name. It holds 13 reactions and 16 genes.
The model file names no subsystems; reactions are grouped by the subsystem or pathway that their identifiers have in BiGG, VMH, KEGG or MetaCyc, so a group may be only a fragment of its pathway.

reaction | equation | compartment | EC | gene rule | PMID
FRD | FADH2 + Fumarate -> FAD + Succinate | cytosol | 1.3.5.1 | k141_35_111 or (k141_35_110 and k141_35_111) | -
SUCOAS: Succinyl-CoA synthetase (ADP-forming) | ATP + CoA + Succinate <-> ADP + Phosphate + Succinyl-CoA | cytosol | 6.2.1.5 | k141_56_6 and k141_56_7 | -
FRD2: Fumarate reductase | Fumarate + Menaquinol 8 -> Menaquinone 8 + Succinate | cytosol | - | k141_35_111 or k141_71_52 or (k141_35_110 and k141_35_111) | -
FRD3: Fumarate reductase | 2-Demethylmenaquinol 8 + Fumarate -> 2-Demethylmenaquinone 8 + Succinate | cytosol | 1.3.99.1 | k141_35_111 or k141_71_52 or (k141_35_110 and k141_35_111) | -
FUM: Fumarase | Fumarate + H2O <-> L-Malate | cytosol | 4.2.1.2 | k141_59_65 | -
MDH: Malate dehydrogenase | L-Malate + NAD+ <-> H+ + NADH + Oxaloacetate | cytosol | 1.1.1.299, 1.1.1.37 | k141_16_69 or k141_48_24 | -
CS: Citrate synthase | Acetyl-CoA + H2O + Oxaloacetate -> Citrate + CoA + H+ | cytosol | 2.3.3.1, 2.3.3.16, 2.3.3.3 | k141_81_4 | -
ACONT: Aconitate hydratase | Citrate <-> Isocitrate | cytosol | 4.2.1.3 | k141_37_26 or k141_71_72 or (k141_37_25 and k141_37_26) | -
ACONTb: Aconitase (half-reaction B, Isocitrate hydro-lyase) | Cis-Aconitate + H2O <-> Isocitrate | cytosol | 4.2.1.3 | k141_37_26 or k141_71_72 | -
ICDHyr: Isocitrate dehydrogenase (NADP) | Isocitrate + NADP+ <-> 2-Oxoglutarate + CO2 + NADPH | cytosol | 1.1.1.42 | k141_42_23 or k141_75_39 | -
AKGDH: 2-Oxogluterate dehydrogenase | 2-Oxoglutarate + CoA + NAD+ -> CO2 + NADH + Succinyl-CoA | cytosol | 1.2.1.52, 1.2.4.2, 1.8.1.4, 2.3.1.61 | k141_0_10 or k141_74_13 | -
ACONTa: Aconitase (half-reaction A, Citrate hydro-lyase) | Citrate <-> Cis-Aconitate + H2O | cytosol | 4.2.1.3 | k141_37_26 or k141_71_72 | -
SUCD1: Succinate dehydrogenase | FADH2 + Fumarate -> FAD + Succinate | cytosol | 1.3.5.1 | k141_35_111 or (k141_35_110 and k141_35_111) | -